Transport in [Acinetobacter] sp. N54.MGS-139 / Proteobacteria bacterium CAG:139 (metagenomic species pangenome msp_0202)
Subsystem of Gut microbiome atlas model msp_0202, a genome-scale metabolic model of [Acinetobacter] sp. N54.MGS-139 / Proteobacteria bacterium CAG:139 (metagenomic species pangenome msp_0202). It holds 154 reactions.
The model file names no subsystems; reactions are grouped by the subsystem or pathway that their identifiers have in BiGG, VMH, KEGG or MetaCyc, so a group may be only a fragment of its pathway.

1. cytochrome-c peroxidase, EC 1.11.1.5
   2 Cytochrome c2+ [cytosol] + 2 H+ [extracellular] + H2O2 [extracellular] => 2 Cytochrome c3+ [cytosol] + 2 H2O [extracellular]

2. t_Cl
   Cl- [boundary] <=> Cl- [cytosol]

3. t_Sulfate
   Sulfate [boundary] <=> Sulfate [cytosol]

4. t_Cu2+
   Cu2+ [boundary] <=> Cu2+ [cytosol]

5. t_Mg
   Mg [boundary] <=> Mg [cytosol]

6. t_Ca2+
   Ca2+ [boundary] <=> Ca2+ [cytosol]

7. t_NH3
   NH3 [boundary] <=> NH3 [cytosol]

8. t_H2O
   H2O [boundary] <=> H2O [cytosol]

9. t_Biomass
   Biomass [boundary] <=> Biomass [cytosol]

10. t_D-Lactate
   D-Lactate [boundary] <=> D-Lactate [cytosol]

11. t_Ethanol
   Ethanol [boundary] <=> Ethanol [cytosol]

12. t_Formate
   Formate [boundary] <=> Formate [cytosol]

13. t_H2
   H2 [boundary] <=> H2 [cytosol]

14. t_L-Lactate
   L-Lactate [boundary] <=> L-Lactate [cytosol]

15. t_Nitrite
   Nitrite [boundary] <=> Nitrite [cytosol]

16. t_Phosphate
   Phosphate [boundary] <=> Phosphate [cytosol]

17. t_O2
   O2 [boundary] <=> O2 [cytosol]

18. t_D-Glucose
   D-Glucose [boundary] <=> D-Glucose [cytosol]

19. t_CO2
   CO2 [boundary] <=> CO2 [cytosol]

20. t_Acetate
   Acetate [boundary] <=> Acetate [cytosol]

21. t_Succinate
   Succinate [boundary] <=> Succinate [cytosol]

22. t_H2S
   H2S [boundary] <=> H2S [cytosol]

23. t_Fe2
   Fe2+ [boundary] <=> Fe2+ [cytosol]

24. t_fe3
   fe3 [boundary] <=> fe3 [cytosol]

25. t_Acetaldehyde
   Acetaldehyde [boundary] <=> Acetaldehyde [cytosol]

26. t_Adenosine
   Adenosine [boundary] <=> Adenosine [cytosol]

27. t_Allantoin
   Allantoin [boundary] <=> Allantoin [cytosol]

28. t_AMP
   AMP [boundary] <=> AMP [cytosol]

29. t_BIOT
   BIOT [boundary] <=> BIOT [cytosol]

30. t_Choline
   Choline [boundary] <=> Choline [cytosol]

31. t_Cytidine
   Cytidine [boundary] <=> Cytidine [cytosol]

32. t_Cytosine
   Cytosine [boundary] <=> Cytosine [cytosol]

33. t_DAlanine
   D-Alanine [boundary] <=> D-Alanine [cytosol]

34. t_Deoxyadenosine
   Deoxyadenosine [boundary] <=> Deoxyadenosine [cytosol]

35. t_Deoxycytidine
   Deoxycytidine [boundary] <=> Deoxycytidine [cytosol]

36. t_Deoxyguanosine
   Deoxyguanosine [boundary] <=> Deoxyguanosine [cytosol]

37. t_Deoxyinosine
   Deoxyinosine [boundary] <=> Deoxyinosine [cytosol]

38. t_Deoxyuridine
   Deoxyuridine [boundary] <=> Deoxyuridine [cytosol]

39. t_DRibose
   D-Ribose [boundary] <=> D-Ribose [cytosol]

40. t_DSerine
   D-Serine [boundary] <=> D-Serine [cytosol]

41. t_Glycerol
   Glycerol [boundary] <=> Glycerol [cytosol]

42. t_GSH
   GSH [boundary] <=> GSH [cytosol]

43. t_Guanine
   Guanine [boundary] <=> Guanine [cytosol]

44. t_H2S2O3
   H2S2O3 [boundary] <=> H2S2O3 [cytosol]

45. t_Heme
   Heme [boundary] <=> Heme [cytosol]

46. t_Homocysteine
   Homocysteine [boundary] <=> Homocysteine [cytosol]

47. t_HYXN
   HYXN [boundary] <=> HYXN [cytosol]

48. t_Inosine
   Inosine [boundary] <=> Inosine [cytosol]

49. t_LACT
   LACT [boundary] <=> LACT [cytosol]

50. t_LAlanine
   L-Alanine [boundary] <=> L-Alanine [cytosol]

51. t_LArginine
   L-Arginine [boundary] <=> L-Arginine [cytosol]

52. t_LAsparagine
   L-Asparagine [boundary] <=> L-Asparagine [cytosol]

53. t_LAspartate
   L-Aspartate [boundary] <=> L-Aspartate [cytosol]

54. t_LCysteine
   L-Cysteine [boundary] <=> L-Cysteine [cytosol]

55. t_LGlutamate
   L-Glutamate [boundary] <=> L-Glutamate [cytosol]

56. t_LGlutamine
   L-Glutamine [boundary] <=> L-Glutamine [cytosol]

57. t_LHistidine
   L-Histidine [boundary] <=> L-Histidine [cytosol]

58. t_LInositol
   L-Inositol [boundary] <=> L-Inositol [cytosol]

59. t_LIsoleucine
   L-Isoleucine [boundary] <=> L-Isoleucine [cytosol]

60. t_LLeucine
   L-Leucine [boundary] <=> L-Leucine [cytosol]

61. t_LLysine
   L-Lysine [boundary] <=> L-Lysine [cytosol]

62. t_LMethionine
   L-Methionine [boundary] <=> L-Methionine [cytosol]

63. t_LPhenylalanine
   L-Phenylalanine [boundary] <=> L-Phenylalanine [cytosol]

64. t_LThreonine
   L-Threonine [boundary] <=> L-Threonine [cytosol]

65. t_LTryptophan
   L-Tryptophan [boundary] <=> L-Tryptophan [cytosol]

66. t_LTyrosine
   L-Tyrosine [boundary] <=> L-Tyrosine [cytosol]

67. t_LValine
   L-Valine [boundary] <=> L-Valine [cytosol]

68. t_Maltose
   Maltose [boundary] <=> Maltose [cytosol]

69. t_Niacin
   Niacin [boundary] <=> Niacin [cytosol]

70. t_Ornithine
   Ornithine [boundary] <=> Ornithine [cytosol]

71. t_PPi
   PPi [boundary] <=> PPi [cytosol]

72. t_Pyridoxol
   Pyridoxol [boundary] <=> Pyridoxol [cytosol]

73. t_XAN
   XAN [boundary] <=> XAN [cytosol]

74. t_5Deoxyadenosine
   5'-Deoxyadenosine [boundary] <=> 5'-Deoxyadenosine [cytosol]

75. t_Acetoacetate
   Acetoacetate [boundary] <=> Acetoacetate [cytosol]

76. t_Calomide
   Calomide [boundary] <=> Calomide [cytosol]

77. t_Carnosine
   Carnosine [boundary] <=> Carnosine [cytosol]

78. t_CysGly
   Cys-Gly [boundary] <=> Cys-Gly [cytosol]

79. t_Glycine
   Glycine [boundary] <=> Glycine [cytosol]

80. t_Glycolaldehyde
   Glycolaldehyde [boundary] <=> Glycolaldehyde [cytosol]

81. t_LProline
   L-Proline [boundary] <=> L-Proline [cytosol]

82. t_Methanol
   Methanol [boundary] <=> Methanol [cytosol]

83. t_NAcetylDglucosamine
   N-Acetyl-D-glucosamine [boundary] <=> N-Acetyl-D-glucosamine [cytosol]

84. t_PM
   PM [boundary] <=> PM [cytosol]

85. t_Putrescine
   Putrescine [boundary] <=> Putrescine [cytosol]

86. t_Pyridoxal
   Pyridoxal [boundary] <=> Pyridoxal [cytosol]

87. t_Riboflavin
   Riboflavin [boundary] <=> Riboflavin [cytosol]

88. t_Salicin
   Salicin [boundary] <=> Salicin [cytosol]

89. t_Sorbitol
   Sorbitol [boundary] <=> Sorbitol [cytosol]

90. t_Spermidine
   Spermidine [boundary] <=> Spermidine [cytosol]

91. t_Sucrose
   Sucrose [boundary] <=> Sucrose [cytosol]

92. t_Taurine
   Taurine [boundary] <=> Taurine [cytosol]

93. t_Thiamin
   Thiamin [boundary] <=> Thiamin [cytosol]

94. t_TRHL
   TRHL [boundary] <=> TRHL [cytosol]

95. t_Uracil
   Uracil [boundary] <=> Uracil [cytosol]

96. t_Uridine
   Uridine [boundary] <=> Uridine [cytosol]

97. t_Ursin
   Ursin [boundary] <=> Ursin [cytosol]

98. t_Mn2+
   Mn2+ [boundary] <=> Mn2+ [cytosol]

99. t_Formaldehyde
   Formaldehyde [boundary] <=> Formaldehyde [cytosol]

100. t_Fumarate
   Fumarate [boundary] <=> Fumarate [cytosol]

101. t_Adenine
   Adenine [boundary] <=> Adenine [cytosol]

102. t_Nicotinamide
   Nicotinamide [boundary] <=> Nicotinamide [cytosol]

103. t_4-Hydroxybenzoate
   4-Hydroxybenzoate [boundary] <=> 4-Hydroxybenzoate [cytosol]

104. t_Co2+
   Co2+ [boundary] <=> Co2+ [cytosol]

105. t_D-Glutamate
   D-Glutamate [boundary] <=> D-Glutamate [cytosol]

106. t_Nitrate
   Nitrate [boundary] <=> Nitrate [cytosol]

107. t_Chorismate
   Chorismate [boundary] <=> Chorismate [cytosol]

108. t_Folate
   Folate [boundary] <=> Folate [cytosol]

109. t_Siroheme
   Siroheme [boundary] <=> Siroheme [cytosol]

110. t_Menaquinone 7
   Menaquinone 7 [boundary] <=> Menaquinone 7 [cytosol]

111. NADH dehydrogenase (menaquinone-7 & 4 protons), EC 1.6.5.3
   NADH [cytosol] + 5 H+ [cytosol] + Menaquinone 7 [cytosol] => NAD [cytosol] + mql7 [cytosol] + 4 H+ [extracellularC]

112. Nitrite Reductase, EC 1.7.2.2
   3 mql7 [cytosol] + 2 H+ [extracellular] + Nitrite [extracellular] => 3 Menaquinone 7 [cytosol] + NH3 [extracellular] + 2 H2O [extracellular]

113. NADH dehydrogenase (Menaquinone 7 & 2 protons)
   NADH [cytosol] + 3 H+ [cytosol] + Menaquinone 7 [cytosol] => NAD [cytosol] + mql7 [cytosol] + 2 H+ [extracellularC]

114. t_2-Demethylmenaquinone 8
   2-Demethylmenaquinone 8 [boundary] <=> 2-Demethylmenaquinone 8 [cytosol]

115. NADH dehydrogenase (demethylmenaquinone-8 & 3 protons) (periplasm), EC 1.6.5.3
   NADH [cytosol] + 2-Demethylmenaquinone 8 [cytosol] + H+ [extracellularC] => NAD [cytosol] + 2-Demethylmenaquinol 8 [cytosol]

116. NADH dehydrogenase (demethylmenaquinone-8 & 2.8 protons), EC 1.6.5.3
   NADH [cytosol] + 3.8 H+ [cytosol] + 2-Demethylmenaquinone 8 [cytosol] => NAD [cytosol] + 2-Demethylmenaquinol 8 [cytosol] + 2.8 H+ [extracellularC]

117. t_Menaquinone 8
   Menaquinone 8 [boundary] <=> Menaquinone 8 [cytosol]

118. NADH dehydrogenase (menaquinone-8 & 3 protons) (periplasm), EC 1.6.5.3
   NADH [cytosol] + 4 H+ [cytosol] + Menaquinone 8 [cytosol] => NAD [cytosol] + Menaquinol 8 [cytosol] + 3 H+ [extracellularC]

119. NADH dehydrogenase (menaquinone-8 & 2 protons), EC 1.6.5.3
   NADH [cytosol] + 3 H+ [cytosol] + Menaquinone 8 [cytosol] => NAD [cytosol] + Menaquinol 8 [cytosol] + 2 H+ [extracellularC]

120. t_Ubiquinone-8
   Ubiquinone-8 [boundary] <=> Ubiquinone-8 [cytosol]

121. t_2-Oxobutyrate
   2-Oxobutyrate [boundary] <=> 2-Oxobutyrate [cytosol]

122. t_3MOP
   3MOP [boundary] <=> 3MOP [cytosol]

123. t_ABEE
   ABEE [boundary] <=> ABEE [cytosol]

124. t_Neu5Ac
   Neu5Ac [boundary] <=> Neu5Ac [cytosol]

125. t_Glycerol-3-phosphate
   Glycerol-3-phosphate [boundary] <=> Glycerol-3-phosphate [cytosol]

126. t_H+
   H+ [boundary] <=> H+ [cytosol]

127. t_indol
   indol [boundary] <=> indol [cytosol]

128. t_Nicotinamide ribonucleotide
   Nicotinamide ribonucleotide [boundary] <=> Nicotinamide ribonucleotide [cytosol]

129. t_PAN
   PAN [boundary] <=> PAN [cytosol]

130. t_Pyridoxal phosphate
   Pyridoxal phosphate [boundary] <=> Pyridoxal phosphate [cytosol]

131. t_Zn2+
   Zn2+ [boundary] <=> Zn2+ [cytosol]

132. t_1,2-Diacyl-sn-glycerol dioctadecanoyl
   1,2-Diacyl-sn-glycerol dioctadecanoyl [boundary] <=> 1,2-Diacyl-sn-glycerol dioctadecanoyl [cytosol]

133. t_meso-2,6-Diaminopimelate
   meso-2,6-Diaminopimelate [boundary] <=> meso-2,6-Diaminopimelate [cytosol]

134. t_L-Serine
   L-Serine [boundary] <=> L-Serine [cytosol]

135. t_D-Fructose
   D-Fructose [boundary] <=> D-Fructose [cytosol]

136. t_D-Mannose
   D-Mannose [boundary] <=> D-Mannose [cytosol]

137. t_beta D-Galactose
   beta D-Galactose [boundary] <=> beta D-Galactose [cytosol]

138. t_L-Fucose
   L-Fucose [boundary] <=> L-Fucose [cytosol]

139. t_Starch
   Starch [boundary] <=> Starch [cytosol]

140. t_octanoate
   octanoate [boundary] <=> octanoate [cytosol]

141. t_Melibiose
   Melibiose [boundary] <=> Melibiose [cytosol]

142. t_Amylose
   Amylose [boundary] <=> Amylose [cytosol]

143. t_Raffinose_Melitose
   Melitose [boundary] <=> Melitose [cytosol]

144. t_Isovaleric_acid
   Isovaleric acid [boundary] <=> Isovaleric acid [cytosol]

145. t_H2O2
   H2O2 [boundary] <=> H2O2 [cytosol]

146. t_Nitric_oxide
   NO [boundary] <=> NO [cytosol]

147. NADH dehydrogenase (ubiquinone-8 & 3 protons) (periplasm), EC 1.6.5.3
   NADH [cytosol] + 4 H+ [cytosol] + Ubiquinone-8 [cytosol] => NAD [cytosol] + Ubiquinol-8 [cytosol] + 3 H+ [extracellularC]

148. NADH:ubiquinone oxidoreductase, EC 1.6.5.3, 1.6.99.3
   QH2 [cytosol] => Q [cytosol] + 2 H+ [extracellularC]

149. NADH dehydrogenase (ubiquinone-8 & 4 protons), EC 1.6.5.3
   NADH [cytosol] + 5 H+ [cytosol] + Ubiquinone-8 [cytosol] => NAD [cytosol] + Ubiquinol-8 [cytosol] + 4 H+ [extracellularC]

150. NADH dehydrogenase (ubiquinone-8 & 3.5 protons), EC 1.6.5.3
   NADH [cytosol] + 4.5 H+ [cytosol] + Ubiquinone-8 [cytosol] => NAD [cytosol] + Ubiquinol-8 [cytosol] + 3.5 H+ [extracellularC]

151. t_Sulfite
   Sulfite [boundary] <=> Sulfite [cytosol]

152. t_Nitrogen
   N2 [boundary] <=> N2 [cytosol]

153. Nitrite Reductase, EC 1.7.2.2
   3 methymenaquinol 7 [cytosol] + 2 H+ [extracellular] + Nitrite [extracellular] => 3 methylmenaquinone 7 [cytosol] + NH3 [extracellular] + 2 H2O [extracellular]

154. NADH dehydrogenase (methylmenaquinone-7 & 4 protons), EC 1.6.5.3
   NADH [cytosol] + 5 H+ [cytosol] + methylmenaquinone 7 [cytosol] => NAD [cytosol] + methymenaquinol 7 [cytosol] + 4 H+ [extracellularC]